One subsystem of model_r1 (LabFisUFV/lista-GEM), a genome-scale metabolic model of an organism or community that the file does not name: 54 reactions and 32 genes.

reaction | equation | compartment | EC | gene rule | PMID
2-methylcitrate synthase | H2O + oxaloacetate + propionyl-CoA → 2-methylcitrate + CoA + H+ | mitochondrion | 2.3.3.1 | ODQ74140.1 or ODQ76391.1 | -
2-oxo-4-methyl-3-carboxypentanoate decarboxylation | (2S)-2-isopropyl-3-oxosuccinate + H+ → 4-methyl-2-oxopentanoate + CO2 | mitochondrion | 2.6.1.42 | ODQ72828.1 or ODQ75243.1 | -
leucine transaminase | 2-oxoglutarate + L-leucine ⇌ 4-methyl-2-oxopentanoate + L-glutamate | mitochondrion | 2.6.1.42 | ODQ72828.1 or ODQ75243.1 | -
acteylornithine transaminase | 2-acetamido-5-oxopentanoate + L-glutamate → 2-oxoglutarate + N(2)-acetyl-L-ornithine | mitochondrion | 2.6.1.11 | ODQ75857.1 | -
isoleucine transaminase | 2-oxoglutarate + L-isoleucine ⇌ (S)-3-methyl-2-oxopentanoate + L-glutamate | mitochondrion | 2.6.1.42 | ODQ72828.1 or ODQ75243.1 | -
aspartate transaminase | L-glutamate + oxaloacetate → 2-oxoglutarate + L-aspartate | mitochondrion | 2.6.1.1 | ODQ71164.1 or ODQ72051.1 | -
L-alanine transaminase | 2-oxoglutarate + L-alanine ⇌ L-glutamate + pyruvate | mitochondrion | 2.6.1.2 | ODQ72596.1 | -
N-acteylglutamate synthase | acetyl-CoA + L-glutamate → CoA + H+ + N-acetyl-L-glutamate | mitochondrion | 2.3.1.1, 2.3.1.35 | ODQ73102.1 | -
acetylglutamate kinase | ATP + N-acetyl-L-glutamate → ADP + N-acetyl-L-gamma-glutamyl phosphate | mitochondrion | 1.2.1.38, 2.7.2.8 | ODQ69693.1 | -
N-acetyl-g-glutamyl-phosphate reductase | H+ + N-acetyl-L-gamma-glutamyl phosphate + NADPH → 2-acetamido-5-oxopentanoate + NADP(+) + phosphate | mitochondrion | 1.2.1.38, 2.7.2.8 | ODQ69693.1 | -
isocitrate dehydrogenase | isocitrate + NADP(+) → 2-oxoglutarate + CO2 + NADPH | mitochondrion | 1.1.1.42 | ODQ71238.1 | -
L-erythro-4-hydroxyglutamate:2-oxoglutarate aminotransferase | 2-oxoglutarate + erythro-4-hydroxy-L-glutamic acid → 4-hydroxy-2-oxoglutarate + L-glutamate | mitochondrion | 2.6.1.1 | ODQ71164.1 or ODQ72051.1 | -
ornithine transacetylase | L-glutamate + N(2)-acetyl-L-ornithine → N-acetyl-L-glutamate + ornithine | mitochondrion | 2.3.1.1, 2.3.1.35 | ODQ73102.1 | -
valine transaminase, mitochondiral | 2-oxoglutarate + L-valine ⇌ 3-methyl-2-oxobutanoate + L-glutamate | mitochondrion | 2.6.1.42 | ODQ72828.1 or ODQ75243.1 | -
2-isopropylmalate synthase | 3-methyl-2-oxobutanoate + acetyl-CoA + H2O → 2-isopropylmalate + CoA + H+ | mitochondrion | 2.3.3.13 | ODQ71171.1 | -
homocitrate synthase | 2-oxoglutarate + acetyl-CoA + H2O → CoA + H+ + homocitrate | mitochondrion | 2.3.3.14 | ODQ74531.1 | -
2-methylcitrate dehydratase | homocitrate ⇌ but-1-ene-1,2,4-tricarboxylic acid + H2O | mitochondrion | 4.2.1.36 | ODQ72629.1 | -
homoacontinate hydratase | but-1-ene-1,2,4-tricarboxylic acid + H2O ⇌ homoisocitrate | mitochondrion | 4.2.1.36 | ODQ71902.1 or ODQ72528.1 or ODQ72629.1 or ODQ71902.1 or ODQ72528.1 | -
homoisocitrate dehydrogenase | homoisocitrate + NAD → 2-oxoadipic acid + CO2 + H+ + NADH | mitochondrion | 1.1.1.87 | ODQ68909.1 or ODQ71761.1 or ODQ71778.1 | -
2-aceto-2-hydroxybutanoate synthase | 2-oxobutanoate + H+ + pyruvate → (S)-2-acetyl-2-hydroxybutanoate + CO2 | mitochondrion | 2.2.1.6 | (ODQ72120.1 and ODQ76162.1) or ODQ76162.1 | -
ketol-acid reductoisomerase (2-aceto-2-hydroxybutanoate) | (S)-2-acetyl-2-hydroxybutanoate + H+ + NADPH → (2R,3R)-2,3-dihydroxy-3-methylpentanoate + NADP(+) | mitochondrion | 1.1.1.86 | ODQ74361.1 | -
dihydroxy-acid dehydratase (2,3-dihydroxy-3-methylpentanoate) | (2R,3R)-2,3-dihydroxy-3-methylpentanoate → (S)-3-methyl-2-oxopentanoate + H2O | mitochondrion | 4.2.1.9 | ODQ69780.1 or ODQ69780.1 | -
acetolactate synthase | H+ + 2 pyruvate → 2-acetyllactic acid + CO2 | mitochondrion | 2.2.1.6 | (ODQ72120.1 and ODQ76162.1) or ODQ76162.1 | -
acetohydroxy acid isomeroreductase | 2-acetyllactic acid + H+ + NADPH → (R)-2,3-dihydroxy-3-methylbutanoate + NADP(+) | mitochondrion | 1.1.1.86 | ODQ74361.1 | -
dihydroxy-acid dehydratase (2,3-dihydroxy-3-methylbutanoate) | (R)-2,3-dihydroxy-3-methylbutanoate → 3-methyl-2-oxobutanoate + H2O | mitochondrion | 4.2.1.9 | ODQ69780.1 or ODQ69780.1 | -
3-isopropylmalate dehydratase | (2R,3S)-3-isopropylmalate ⇌ 2-isopropylmaleic acid + H2O | cytoplasm | 4.2.1.33 | ODQ71108.1 | -
2-isopropylmalate hydratase | 2-isopropylmaleic acid + H2O ⇌ 2-isopropylmalate | cytoplasm | 4.2.1.33 | ODQ71108.1 | -
3-isopropylmalate dehydrogenase | (2R,3S)-3-isopropylmalate + NAD → (2S)-2-isopropyl-3-oxosuccinate + H+ + NADH | cytoplasm | 1.1.1.85 | ODQ68909.1 or ODQ74100.1 | -
2-oxo-4-methyl-3-carboxypentanoate decarboxylation | (2S)-2-isopropyl-3-oxosuccinate + H+ → 4-methyl-2-oxopentanoate + CO2 | cytoplasm | 2.6.1.42 | ODQ72828.1 or ODQ75243.1 | -
leucine transaminase | 2-oxoglutarate + L-leucine ⇌ 4-methyl-2-oxopentanoate + L-glutamate | cytoplasm | 2.6.1.42 | ODQ72828.1 or ODQ75243.1 | -
2-aminoadipate transaminase | 2-oxoadipic acid + L-glutamate ⇌ 2-oxoglutarate + L-2-aminoadipate | cytoplasm | 2.6.1.39, 2.6.1.57, 2.6.1.7 | ODQ72953.1 | -
aspartate transaminase | 2-oxoglutarate + L-aspartate ⇌ L-glutamate + oxaloacetate | cytoplasm | 2.6.1.1 | ODQ71164.1 or ODQ72051.1 | -
isoleucine transaminase | 2-oxoglutarate + L-isoleucine ⇌ (S)-3-methyl-2-oxopentanoate + L-glutamate | cytoplasm | 2.6.1.42 | ODQ72828.1 or ODQ75243.1 | -
phenylalanine transaminase | 2-oxoglutarate + L-phenylalanine ⇌ keto-phenylpyruvate + L-glutamate | cytoplasm | 2.6.1.39, 2.6.1.57 | ODQ70471.1 or ODQ70511.1 | -
tyrosine transaminase | 3-(4-hydroxyphenyl)pyruvate + L-glutamate ⇌ 2-oxoglutarate + L-tyrosine | cytoplasm | 2.6.1.39, 2.6.1.57 | ODQ70471.1 or ODQ70511.1 | -
L-erythro-4-hydroxyglutamate:2-oxoglutarate aminotransferase | 2-oxoglutarate + erythro-4-hydroxy-L-glutamic acid → 4-hydroxy-2-oxoglutarate + L-glutamate | cytoplasm | 2.6.1.1 | ODQ71164.1 or ODQ72051.1 | -
valine transaminase | 2-oxoglutarate + L-valine ⇌ 3-methyl-2-oxobutanoate + L-glutamate | cytoplasm | 2.6.1.42 | ODQ72828.1 or ODQ75243.1 | -
2-isopropylmalate synthase | 3-methyl-2-oxobutanoate + acetyl-CoA + H2O → 2-isopropylmalate + CoA + H+ | cytoplasm | 2.3.3.13 | ODQ71171.1 | -
tryptophan transaminase | 2-oxoglutarate + L-tryptophan → indole-3-pyruvate + L-glutamate | cytoplasm | 2.6.1.39, 2.6.1.57 | ODQ70471.1 or ODQ70511.1 | -
aspartate kinase | ATP + L-aspartate → 4-phospho-L-aspartate + ADP | cytoplasm | 2.7.2.4 | ODQ76338.1 | -
aspartate-semialdehyde dehydrogenase | 4-phospho-L-aspartate + H+ + NADPH → L-aspartate 4-semialdehyde + NADP(+) + phosphate | cytoplasm | 1.2.1.11 | ODQ72485.1 | -
isocitrate dehydrogenase (NADP) | isocitrate + NADP(+) → 2-oxoglutarate + CO2 + NADPH | cytoplasm | 1.1.1.42 | ODQ71238.1 | -
citrate synthase | acetyl-CoA + H2O + oxaloacetate → citrate + CoA + H+ | mitochondrion | 2.3.3.1 | ODQ74140.1 or ODQ76391.1 | -
citrate to cis-aconitate(3-) | citrate ⇌ cis-aconitate + H2O | mitochondrion | 4.2.1.3 | ODQ71902.1 or ODQ72528.1 or ODQ71902.1 or ODQ72528.1 | -
cis-aconitate(3-) to isocitrate | cis-aconitate + H2O ⇌ isocitrate | mitochondrion | 4.2.1.3 | ODQ71902.1 or ODQ72528.1 or ODQ71902.1 or ODQ72528.1 | -
isocitrate dehydrogenase (NAD+) | isocitrate + NAD → 2-oxoglutarate + CO2 + NADH | mitochondrion | 1.1.1.41 | ODQ68909.1 or ODQ71761.1 or ODQ73490.1 or ODQ68909.1 or ODQ71761.1 or ODQ73490.1 | -
citrate to cis-aconitate(3-), cytoplasmic | citrate ⇌ cis-aconitate + H2O | cytoplasm | 4.2.1.3 | ODQ71902.1 or ODQ72528.1 or ODQ71902.1 or ODQ72528.1 | -
cis-aconitate(3-) to isocitrate | cis-aconitate + H2O ⇌ isocitrate | cytoplasm | 4.2.1.3 | ODQ71902.1 or ODQ72528.1 or ODQ71902.1 or ODQ72528.1 | -
homocitrate synthase | 2-oxoglutarate + acetyl-CoA + H2O → CoA + H+ + homocitrate | nucleus | 2.3.3.14 | ODQ74531.1 | -
isocitrate dehydrogenase (NADP+), peroxisomal | isocitrate + NADP(+) → 2-oxoglutarate + CO2 + NADPH | peroxisome | 1.1.1.42 | ODQ71238.1 | -
aspartate transaminase | 2-oxoglutarate + L-aspartate ⇌ L-glutamate + oxaloacetate | peroxisome | 2.6.1.1 | ODQ71164.1 or ODQ72051.1 | -
tyrosine transaminase | 3-(4-hydroxyphenyl)pyruvate + L-glutamate → 2-oxoglutarate + L-tyrosine | peroxisome | 2.6.1.1 | ODQ71164.1 or ODQ72051.1 | -
L-erythro-4-hydroxyglutamate:2-oxoglutarate aminotransferase | 2-oxoglutarate + erythro-4-hydroxy-L-glutamic acid → 4-hydroxy-2-oxoglutarate + L-glutamate | peroxisome | 2.6.1.1 | ODQ71164.1 or ODQ72051.1 | -
citrate synthase, peroxisomal | acetyl-CoA + H2O + oxaloacetate → citrate + CoA + H+ | peroxisome | 2.3.3.16 | ODQ75459.1 | -

Subsystem: 2-Oxocarboxylic acid metabolism